AGORA2 Corynebacterium variabile Mu292: Reactions with no subsystem
Organism: Corynebacterium variabile Mu292
21 reactions and 25 genes.

reaction | equation | compartment | EC | gene rule | PMID
ATPS4: ATP synthase (four protons for one ATP) | ADP [cytosol] + 4 H+ [extracellular space] + phosphate [cytosol] -> ATP [cytosol] + H2O [cytosol] + 3 H+ [cytosol] | several | 3.6.3.14 | CVAR292_RS06885 and CVAR292_RS06895 and CVAR292_RS06890 and unknown genes and CVAR292_RS06905 and CVAR292_RS06900 and unknown gene and CVAR292_RS06865 | -
CYO1b: cytochrome-c oxidase (2 protons) | 2 Ferrocytochrome C + 2 H+ + 0.5 O2 -> 2 Ferricytochrome c + H2O | cytosol | 1.9.3.1 | CVAR292_RS02775 or (CVAR292_RS04290 or CVAR292_RS07760 or CVAR292_RS04385) or CVAR292_RS02790 | -
CYOO3: cytochrome-c oxidase (H+/e- = 2) | 2 Ferrocytochrome C [cytosol] + 6 H+ [cytosol] + 0.5 O2 [cytosol] -> 2 Ferricytochrome c [cytosol] + H2O [cytosol] + 4 H+ [extracellular space] | several | 1.9.3.1 | CVAR292_RS02790 and unknown gene and (CVAR292_RS04290 or CVAR292_RS04385 or CVAR292_RS07760) and CVAR292_RS02775 | -
CYTBD: cytochrome oxidase bd (ubiquinol-8: 2 protons) | 2 H+ [cytosol] + 0.5 O2 [cytosol] + Ubiquinol-8 [cytosol] -> H2O [cytosol] + 2 H+ [extracellular space] + Ubiquinone-8 [cytosol] | several | 1.10.3.14 | (CVAR292_RS07730 and CVAR292_RS07725) or unknown genes and CVAR292_RS12350) or unknown genes and CVAR292_RS02800 and unknown gene and CVAR292_RS02805 and unknown genes and CVAR292_RS07715 and (CVAR292_RS07720 or CVAR292_RS14395) and unknown gene) | -
FDMO: FMNH2-dependent monooxygenase | Reduced FMN + Isethionic acid + O2 -> FMN + glycolaldehyde + H2O + H+ + Sulfite | cytosol | 1.14.14.5 | CVAR292_RS05445 | -
FDMO2: FMNH2-dependent monooxygenase (methanesulfonate) | Reduced FMN + methanesulfonate + O2 -> formaldehyde + FMN + H2O + H+ + Sulfite | cytosol | 1.14.14.34, 1.14.14.5, 1.14.14. | CVAR292_RS05445 | -
FDMO3: FMNH2-dependent monooxygenase (ethanesulfonate) | ethanesulfonate + Reduced FMN + O2 -> Acetaldehyde + FMN + H2O + H+ + Sulfite | cytosol | - | CVAR292_RS05445 | -
FDMO4: FMNH2-dependent monooxygenase (butanesulfonate) | butanesulfonate + Reduced FMN + O2 -> Butanal + FMN + H2O + H+ + Sulfite | cytosol | 1.14.14.5 | CVAR292_RS05445 | -
FDMO5: FMN-dependent monooxygenase (hexanesulfonate) | Reduced FMN + hexanesulfonate + O2 -> FMN + H2O + H+ + hexanal + Sulfite | cytosol | - | CVAR292_RS05445 | -
FDMO6: FMNH2-dependent monooxygenase (sulfoacetate) | Reduced FMN + O2 + sulfoacetate -> FMN + glyoxylate + H2O + H+ + Sulfite | cytosol | - | CVAR292_RS05445 | -
FRDOr: ferredoxin oxidoreductase | Reduced ferredoxin + NADP+ <-> Oxidized ferredoxin + H+ + NADPH | cytosol | 1.18.1.2 | CVAR292_RS10535 | -
HYD1: hydrogenase (ubiquinone-8: 2 protons) | Hydrogen [cytosol] + 2 H+ [cytosol] + Ubiquinone-8 [cytosol] -> 2 H+ [extracellular space] + Ubiquinol-8 [cytosol] | several | 1.12.99.6 | unknown genes and CVAR292_RS07730 and unknown gene | -
NADH5: NADH dehydrogenase (ubiquinone-8 ) | H+ + NADH + Ubiquinone-8 -> NAD+ + Ubiquinol-8 | cytosol | 1.6.5.3 | CVAR292_RS13170 | -
NADH9: NADH dehydrogenase (demethylmenaquinone-8 & 0 protons) | 2-Demethylmenaquinone 8 + H+ + NADH -> 2-Demethylmenaquinol 8 + NAD+ | cytosol | 1.6.5.3 | CVAR292_RS13170 | -
NO3R1: Nitrate reductase (Ubiquinol-8) | 2 H+ [cytosol] + Nitrate [cytosol] + Ubiquinol-8 [cytosol] -> H2O [cytosol] + 2 H+ [extracellular space] + Nitrite [cytosol] + Ubiquinone-8 [cytosol] | several | 1.7.99.4 | CVAR292_RS01210 | -
NTRIR2x: nitrite Reductase (NADH) | 5 H+ + 3 NADH + Nitrite -> 2 H2O + 3 NAD+ + Ammonium | cytosol | 1.7.1.15 | CVAR292_RS01210 and CVAR292_RS01215 and CVAR292_RS01220 | -
NTRIR2y: Nitrite reductase (NADP) | 5 H+ + 3 NADPH + Nitrite -> 2 H2O + 3 NADP+ + Ammonium | cytosol | 1.7.1.4 | CVAR292_RS01215 or CVAR292_RS01220 | -
CYTBD2: cytochrome oxidase bd (menaquinol-8: 2 protons) | 2 H+ [cytosol] + Menaquinol 8 [cytosol] + 0.5 O2 [cytosol] -> H2O [cytosol] + 2 H+ [extracellular space] + Menaquinone 8 [cytosol] | several | 1.10.3.12 | CVAR292_RS02805 or CVAR292_RS07730 or CVAR292_RS02800 or CVAR292_RS07725 or CVAR292_RS12350 | -
NADH10: NADH dehydrogenase (menaquinone-8 & 0 protons) | H+ + Menaquinone 8 + NADH -> Menaquinol 8 + NAD+ | cytosol | 1.6.5.3 | CVAR292_RS13170 | -
NO3R2: Nitrate reductase (Menaquinol-8) | 2 H+ [cytosol] + Menaquinol 8 [cytosol] + Nitrate [cytosol] -> H2O [cytosol] + 2 H+ [extracellular space] + Menaquinone 8 [cytosol] + Nitrite [cytosol] | several | 1.7.99.4 | CVAR292_RS01215 or CVAR292_RS01210 | -
bio1 | 0.0079397 10-Formyltetrahydrofolate + 0.0079397 2-Demethylmenaquinone 8 + 0.0079397 5-Methyltetrahydrofolate + 0.0079397 acyl carrier protein + 0.0018061 Peptidoglycan polymer (n subunits) + 0.0079397 Adenosylcobalamin + 0.0018061 Anteisoheptadecanoyllipoteichoic acid (n=24), linked, unsubstituted + 0.0018061 Anteisoheptadecanoyllipoteichoic acid (n=24), linked, N-acetyl-D-glucosamine + 0.0018061 Anteisoheptadecanoyllipoteichoic acid (n=24), linked, D-alanine substituted + 0.0018061 Anteisoheptadecanoyllipoteichoic acid (n=24), linked, glucose substituted + 0.26756 L-alanine + 0.0079397 S-Adenosyl-L-methionine + 0.1934 L-arginine + 0.14833 L-asparagine + 0.14833 L-aspartate + 41.2914 ATP + 0.0079397 calcium(2+) + 0.0079397 Chloride + 0.0085871 cardiolipin (tetraoctadecanoyl, n-C18:0) + 0.0085871 cardiolipin (14-methyl-hexadecanoyl, anteiso-C17) + 0.0085871 cardiolipin (15-methyl-hexadecanoyl, iso-C17) + 0.0079397 CoA + 0.0079397 Co2+ + 0.026124 CTP + 0.0079397 Cu2+ + 0.056954 L-cysteine + 0.008786 dATP + 0.018083 dCTP + 0.018083 dGTP + DNA replication + 0.008786 dTTP + 0.0079397 FAD + 0.0079397 Fe2+ + 0.0079397 Fe3+ + 0.261 L-glutamine + 0.261 L-glutamate + 0.40933 Glycine + 0.0018061 glycerol teichoic acid (n=45), linked, unsubstituted + 0.0018061 glycerol teichoic acid (n=45), linked, D-ala substituted + 0.0018061 glycerol teichoic acid (n=45), linked, glucose substituted + 0.0079397 Reduced glutathione + 0.042403 GTP + 41.257 H+ + 0.081948 L-histidine + 0.0018061 Isoheptadecanoyllipoteichoic acid (n=24), linked, unsubstituted + 0.0018061 Isoheptadecanoyllipoteichoic acid (n=24), linked, N-acetyl-D-glucosamine + 0.0018061 Isoheptadecanoyllipoteichoic acid (n=24), linked, D-alanine substituted + 0.0018061 Isoheptadecanoyllipoteichoic acid (n=24), linked, glucose substituted + 0.27043 L-isoleucine + 0.0079397 potassium + 0.34746 L-leucine + 0.3237 L-lysine + 0.1135 L-methionine + 0.0079397 magnesium + 0.0079397 Mn2+ + 0.0079397 Menaquinone 8 + 0.0079397 NAD+ + 0.0079397 NADP+ + 0.0085871 phosphatidylethanolamine (dioctadecanoyl, n-C18:0) + 0.0085871 Phosphatidylethanolamine (14-methyl-hexadecanoyl, anteiso-C17) + 0.0085871 Phosphatidylethanolamine (15-methyl-hexadecanoyl, iso-C17) + 0.0085871 Phosphatidylglycerol (dioctadecanoyl, n-C18:0) + 0.0085871 Phosphatidylglycerol (14-methyl-hexadecanoyl, anteiso-C17) + 0.0085871 Phosphatidylglycerol (15-methyl-hexadecanoyl, iso-C17) + 0.17619 L-phenylalanine + 0.0079397 Protoheme + 0.16103 L-proline + Protein biosynthesis + 0.0079397 Putrescine + 0.0079397 Pyridoxal 5-phosphate + 0.0079397 Ubiquinone-8 + 0.0079397 Riboflavin + RNA transcription + 0.21675 L-serine + 0.0079397 Siroheme + 0.0079397 sulfate + 0.0079397 Spermidine + 0.0018061 Stearoyllipoteichoic acid (n=24), linked, unsubstituted + 0.0018061 Stearoyllipoteichoic acid (n=24), linked, N-acetyl-D-glucosamine + 0.0018061 Stearoyllipoteichoic acid (n=24), linked, D-alanine substituted + 0.0018061 Stearoyllipoteichoic acid (n=24), linked, glucose substituted + 0.0018061 minor teichoic acid (acetylgalactosamine glucose phosphate, n=30) + 0.0079397 5,6,7,8-Tetrahydrofolate + 0.0079397 Thiamine diphosphate + 0.18684 L-threonine + 0.054496 L-tryptophan + 0.11104 L-tyrosine + 0.0018061 Undecaprenyl diphosphate + 0.028225 UTP + 0.30772 L-valine + 0.0079397 Zinc -> 0.0072242 Peptidoglycan polymer (n-1 subunits) + 41.257 ADP + 0.0079397 apoprotein + Produced biomass + 0.0079397 Cobinamide + 0.0079397 5,6-Dimethylbenzimidazole + 45.354 H2O + 41.2491 phosphate + 0.18488 Diphosphate | cytosol | - | - | -